One subsystem of Bdellovibrio_bacteriovorus_HD100_SEED_model (yw595/SEED), a genome-scale metabolic model of Bdellovibrio bacteriovorus HD100: 6 reactions and 6 genes.

1. Acetyl-CoA:D-glucosamine-1-phosphate N-acetyltransferase, EC 2.3.1.4
   Acetyl-CoA + D-Glucosamine1-phosphate -> CoA + H+ + N-Acetyl-D-glucosamine1-phosphate  (cytosol)
   Genes: peg.3137

2. UTP:N-acetyl-alpha-D-glucosamine-1-phosphate uridylyltransferase, EC 2.7.7.23
   UTP + N-Acetyl-D-glucosamine1-phosphate <-> PPi + UDP-N-acetylglucosamine  (cytosol)
   Genes: peg.3137

3. UDP-N-acetyl-D-glucosamine 2-epimerase, EC 5.1.3.14
   UDP-N-acetylglucosamine <-> UDP-N-acetyl-D-mannosamine  (cytosol)
   Genes: peg.1528

4. N-Acetylneuraminate pyruvate-lyase (pyruvate-phosphorylating), EC 2.5.1.56
   H2O + Phosphoenolpyruvate + N-Acetyl-D-mannosamine -> Phosphate + H+ + Neu5Ac  (cytosol)
   Genes: peg.1530

5. CTP:N-acylneuraminate cytidylyltransferase, EC 2.7.7.43
   CTP + Neu5Ac -> PPi + CMP-N-acetylneuraminate  (cytosol)
   Genes: peg.1533

6. D-Glucosamine 1-phosphate 1,6-phosphomutase, EC 5.4.2.2
   D-Glucosamine1-phosphate <-> D-Glucosamine phosphate  (cytosol)
   Genes: (peg.14) or (peg.1760)

Subsystem: Sialic Acid Metabolism